Reactions with no subsystem in Mycolicibacterium rhodesiae NBB3 (part 1 of 3)
Subsystem of KBase model GCF_000230895.2, a genome-scale metabolic model of Mycolicibacterium rhodesiae NBB3. It holds 263 reactions and 363 genes.

1. palmitoyl-lipoteichoic acid synthesis (n=24), linked, glucose substituted (rxn10298_c0), EC 2.4.1.52
   24 UDP-glucose + Palmitoyllipoteichoic acid (n=24), linked, unsubstituted ⇌ 24 UDP + Palmitoyllipoteichoic acid (n=24), linked, glucose substituted  (cytosol)
   Genes: MYCRHN_RS22010

2. FACOAL160(ISO) (rxn05250_c0), EC 6.2.1.3
   ATP + CoA + fa6 → PPi + AMP + fa6coa  (cytosol)
   Genes: MYCRHN_RS19760 and MYCRHN_RS23175 and MYCRHN_RS03980 and MYCRHN_RS23115 and MYCRHN_RS19200 and MYCRHN_RS04880 and MYCRHN_RS31195 and MYCRHN_RS07490 and MYCRHN_RS13215 and MYCRHN_RS30105 and MYCRHN_RS17845 and MYCRHN_RS11345 and MYCRHN_RS26710 and MYCRHN_RS29675 and MYCRHN_RS16550 and MYCRHN_RS29665 and MYCRHN_RS22980 and MYCRHN_RS11400 and MYCRHN_RS14710 and MYCRHN_RS29600 and MYCRHN_RS30040 and MYCRHN_RS25215 and MYCRHN_RS06845 and MYCRHN_RS01325 and MYCRHN_RS04610 and MYCRHN_RS18960 and MYCRHN_RS07340 and MYCRHN_RS19750 and MYCRHN_RS06505 and MYCRHN_RS07800 and MYCRHN_RS05670 and MYCRHN_RS14765 and MYCRHN_RS20715 and MYCRHN_RS28275 and MYCRHN_RS00725 and MYCRHN_RS13055 and MYCRHN_RS13225 and MYCRHN_RS05060 and MYCRHN_RS17895 and MYCRHN_RS30305 and MYCRHN_RS29670 and MYCRHN_RS24195 and MYCRHN_RS12775 and MYCRHN_RS20310 and MYCRHN_RS05130 and MYCRHN_RS25140 and MYCRHN_RS29520 and MYCRHN_RS01435 and MYCRHN_RS01310 and MYCRHN_RS22015 and MYCRHN_RS30230 and MYCRHN_RS24305 and MYCRHN_RS11075 and MYCRHN_RS23045 and MYCRHN_RS07050

3. isohexadecanoyl-1-acylglycerol-3-phosphate O-acyltransferase (rxn10219_c0), EC 2.3.1.51
   fa6coa + 1-isohexadecanoyl-sn-glycerol 3-phosphate → CoA + H+ + 1,2-diisohexadecanoyl-sn-glycerol 3-phosphate  (cytosol)
   Genes: MYCRHN_RS09455 and MYCRHN_RS22040 and MYCRHN_RS20000 and MYCRHN_RS29070 and MYCRHN_RS09450 and MYCRHN_RS30865 and MYCRHN_RS15140 and MYCRHN_RS24150

4. isohexadecanoyl-phosphatidate cytidylyltransferase (rxn10225_c0), EC 2.7.7.41
   CTP + 1,2-diisohexadecanoyl-sn-glycerol 3-phosphate ⇌ PPi + H+ + CDP-1,2-diisohexadecanoylglycerol  (cytosol)
   Genes: MYCRHN_RS30870 and MYCRHN_RS28160

5. isohexadecanoyl-CDPdiacylglycerol-serine O-phosphatidyltransferase (rxn10231_c0), EC 2.7.8.8
   L-Serine + CDP-1,2-diisohexadecanoylglycerol → CMP + 2 H+ + Diisohexadecanoylphosphatidylserine  (cytosol)
   Genes: MYCRHN_RS05980

6. isohexadecanoyl-phosphatidylserine decarboxylase (rxn10237_c0), EC 4.1.1.65
   2 H+ + Diisohexadecanoylphosphatidylserine ⇌ CO2 + Diisohexadecanoylphosphatidylethanolamine  (cytosol)
   Genes: MYCRHN_RS05975

7. isohexadecanoyl-CDPdiacylglycerol:sn-glycerol-3-phosphate 3-phosphatidyltransferase (rxn10264_c0), EC 2.7.8.5
   Glycerol-3-phosphate + CDP-1,2-diisohexadecanoylglycerol ⇌ CMP + Diisohexadecanoylphosphatidylglycerophosphate  (cytosol)
   Genes: MYCRHN_RS23430 and MYCRHN_RS26800 and MYCRHN_RS30860 and MYCRHN_RS27455

8. isohexadecanoyl-glycerol-3-phosphate O-acyltransferase (rxn10210_c0), EC 2.3.1.15
   Glycerol-3-phosphate + fa6coa → CoA + 1-isohexadecanoyl-sn-glycerol 3-phosphate  (cytosol)
   Genes: MYCRHN_RS20005

9. 14-methyl-pentadecanoyl-ACP:[acyl-carrier-protein] transferase (rxn05456_c0), EC 2.3.1.0
   CoA + 2 H+ + 14-methyl-pentadecanoyl-ACP ⇌ fa6coa + ACP  (cytosol)
   Genes: MYCRHN_RS00325 and MYCRHN_RS21600 and MYCRHN_RS01350

10. [Acyl-carrier-protein] acetyltransferase (rxn05457_c0)
   CoA + Myristoyl-ACP ⇌ Myristoyl-CoA + ACP  (cytosol)
   Genes: MYCRHN_RS00325 and MYCRHN_RS21600 and MYCRHN_RS01350

11. myristoyl-glycerol-3-phosphate O-acyltransferase (rxn10203_c0), EC 2.3.1.15
   Glycerol-3-phosphate + Myristoyl-CoA → CoA + 1-tetradecanoyl-sn-glycerol 3-phosphate  (cytosol)
   Genes: MYCRHN_RS20005

12. myristoyl-1-acylglycerol-3-phosphate O-acyltransferase (rxn10212_c0), EC 2.3.1.51
   H+ + Myristoyl-CoA + 1-tetradecanoyl-sn-glycerol 3-phosphate → CoA + 1,2-ditetradecanoyl-sn-glycerol 3-phosphate  (cytosol)
   Genes: MYCRHN_RS09455 and MYCRHN_RS22040 and MYCRHN_RS20000 and MYCRHN_RS29070 and MYCRHN_RS09450 and MYCRHN_RS30865 and MYCRHN_RS15140 and MYCRHN_RS24150

13. stearyl-ACP:[acyl-carrier-protein] transferase (rxn05459_c0), EC 2.3.1.3
   CoA + H+ + Octodecanoyl-ACP ⇌ strcoa + ACP  (cytosol)
   Genes: MYCRHN_RS00325 and MYCRHN_RS21600 and MYCRHN_RS01350

14. stearoyl-1-acylglycerol-3-phosphate O-acyltransferase (rxn10213_c0), EC 2.3.1.51
   H+ + strcoa + 1-octadecanoyl-sn-glycerol 3-phosphate → CoA + 1,2-dioctadecanoyl-sn-glycerol 3-phosphate  (cytosol)
   Genes: MYCRHN_RS09455 and MYCRHN_RS22040 and MYCRHN_RS20000 and MYCRHN_RS29070 and MYCRHN_RS09450 and MYCRHN_RS30865 and MYCRHN_RS15140 and MYCRHN_RS24150

15. 13-methyl-tetra-decanoyl-ACP:[acyl-carrier-protein] transferase (rxn05453_c0), EC 2.3.1.0
   CoA + 2 H+ + 13-methyl-tetra-decanoyl-ACP ⇌ fa3coa + ACP  (cytosol)
   Genes: MYCRHN_RS00325 and MYCRHN_RS21600 and MYCRHN_RS01350

16. isopentadecanoyl-glycerol-3-phosphate O-acyltransferase (rxn10208_c0), EC 2.3.1.15
   Glycerol-3-phosphate + fa3coa → CoA + 1-isopentadecanoyl-sn-glycerol 3-phosphate  (cytosol)
   Genes: MYCRHN_RS20005

17. isopentadecanoyl-1-acylglycerol-3-phosphate O-acyltransferase (rxn10217_c0), EC 2.3.1.51
   fa3coa + 1-isopentadecanoyl-sn-glycerol 3-phosphate → CoA + H+ + 1,2-diisopentadecanoyl-sn-glycerol 3-phosphate  (cytosol)
   Genes: MYCRHN_RS09455 and MYCRHN_RS22040 and MYCRHN_RS20000 and MYCRHN_RS29070 and MYCRHN_RS09450 and MYCRHN_RS30865 and MYCRHN_RS15140 and MYCRHN_RS24150

18. isopentadecanoyl-phosphatidate cytidylyltransferase (rxn10223_c0), EC 2.7.7.41
   CTP + 1,2-diisopentadecanoyl-sn-glycerol 3-phosphate ⇌ PPi + H+ + CDP-1,2-diisopentadecanoylglycerol  (cytosol)
   Genes: MYCRHN_RS30870 and MYCRHN_RS28160

19. isopentadecanoyl-CDPdiacylglycerol:sn-glycerol-3-phosphate 3-phosphatidyltransferase (rxn10262_c0), EC 2.7.8.5
   Glycerol-3-phosphate + CDP-1,2-diisopentadecanoylglycerol ⇌ CMP + Diisopentadecanoylphosphatidylglycerophosphate  (cytosol)
   Genes: MYCRHN_RS30860 and MYCRHN_RS26800 and MYCRHN_RS23430 and MYCRHN_RS27455

20. isopentadecanoyl-CDPdiacylglycerol-serine O-phosphatidyltransferase (rxn10229_c0), EC 2.7.8.8
   L-Serine + CDP-1,2-diisopentadecanoylglycerol → CMP + 2 H+ + Diisopentadecanoylphosphatidylserine  (cytosol)
   Genes: MYCRHN_RS05980

21. isopentadecanoyl-phosphatidylserine decarboxylase (rxn10235_c0), EC 4.1.1.65
   2 H+ + Diisopentadecanoylphosphatidylserine ⇌ CO2 + Diisopentadecanoylphosphatidylethanolamine  (cytosol)
   Genes: MYCRHN_RS05975

22. 2-methylbutanoyl-CoA:[acyl-carrier-protein] transferase (rxn05358_c0), EC 2.3.1.0
   2-Methylbutyryl-CoA + ACP ⇌ CoA + H+ + 2-methylbutyryl-ACP  (cytosol)
   Genes: MYCRHN_RS00325 and MYCRHN_RS21600 and MYCRHN_RS01350

23. 4-methyl-3-oxo-hexanoyl-ACP:malonyl-[acyl-carrier-protein] C-acyltransferase (decarboxylating) (rxn05359_c0), EC 2.3.1.0
   Malonyl-acyl-carrierprotein- + 2-methylbutyryl-ACP → CO2 + ACP + 4-methyl-3-oxo-hexanoyl-ACP  (cytosol)
   Genes: MYCRHN_RS04705 and MYCRHN_RS03185 and MYCRHN_RS21585 and MYCRHN_RS00075 and MYCRHN_RS29730 and MYCRHN_RS21590

24. 2-methylpropionyl-CoA:[acyl-carrier-protein] transferase (rxn05408_c0), EC 2.3.1.0
   Isobutyryl-CoA + ACP ⇌ CoA + H+ + isobutyryl-ACP  (cytosol)
   Genes: MYCRHN_RS00325 and MYCRHN_RS21600 and MYCRHN_RS01350

25. 2-methylpropionyl-ACP:malonyl-[acyl-carrier-protein] C-acyltransferase (decarboxylating) (rxn05409_c0), EC 2.3.1.0
   Malonyl-acyl-carrierprotein- + isobutyryl-ACP → CO2 + ACP + 4-methyl-3-oxo-pentanoyl-ACP  (cytosol)
   Genes: MYCRHN_RS04705 and MYCRHN_RS03185 and MYCRHN_RS21585 and MYCRHN_RS00075 and MYCRHN_RS29730 and MYCRHN_RS21590

26. 14-methyl-hexa-decanoyl-ACP:[acyl-carrier-protein] transferase (rxn05452_c0), EC 2.3.1.0
   CoA + 2 H+ + 14-methyl-hexa-decanoyl-ACP ⇌ fa12coa + ACP  (cytosol)
   Genes: MYCRHN_RS00325 and MYCRHN_RS21600 and MYCRHN_RS01350

27. anteisoheptadecanoyl-1-acylglycerol-3-phosphate O-acyltransferase (rxn10215_c0), EC 2.3.1.51
   fa12coa + 1-anteisoheptadecanoyl-sn-glycerol 3-phosphate → CoA + H+ + 1,2-dianteisoheptadecanoyl-sn-glycerol 3-phosphate  (cytosol)
   Genes: MYCRHN_RS09455 and MYCRHN_RS22040 and MYCRHN_RS20000 and MYCRHN_RS29070 and MYCRHN_RS09450 and MYCRHN_RS30865 and MYCRHN_RS15140 and MYCRHN_RS24150

28. anteisoheptadecanoyl-phosphatidate cytidylyltransferase (rxn10221_c0), EC 2.7.7.41
   CTP + 1,2-dianteisoheptadecanoyl-sn-glycerol 3-phosphate ⇌ PPi + H+ + CDP-1,2-dianteisoheptadecanoylglycerol  (cytosol)
   Genes: MYCRHN_RS30870 and MYCRHN_RS28160

29. anteisoheptadecanoyl-CDPdiacylglycerol-serine O-phosphatidyltransferase (rxn10227_c0), EC 2.7.8.8
   L-Serine + CDP-1,2-dianteisoheptadecanoylglycerol → CMP + 2 H+ + Dianteisoheptadecanoylphosphatidylserine  (cytosol)
   Genes: MYCRHN_RS05980

30. anteisoheptadecanoyl-phosphatidylserine decarboxylase (rxn10233_c0), EC 4.1.1.65
   2 H+ + Dianteisoheptadecanoylphosphatidylserine ⇌ CO2 + Dianteisoheptadecanoylphosphatidylethanolamine  (cytosol)
   Genes: MYCRHN_RS05975

31. GramPositiveBiomass auto biomass (bio1_biomass)
   41.2914 ATP + 0.00793966 NAD + 0.00793966 NADP + 0.00793966 CoA + 0.00793966 FAD + 0.00793966 Pyridoxal phosphate + 0.00793966 S-Adenosyl-L-methionine + 0.261005 L-Glutamate + 0.00793966 Heme + 0.00793966 Mn2+ + 0.409331 Glycine + 0.00793966 Zn2+ + 0.267561 L-Alanine + 0.0424026 GTP + 0.323695 L-Lysine + 0.148326 L-Aspartate + 0.00793966 GSH + 0.00793966 Sulfate + 0.193398 L-Arginine + 0.0261242 CTP + 0.261005 L-Glutamine + 0.216753 L-Serine + 0.00793966 TPP + 0.00793966 Cu2+ + 0.113498 L-Methionine + 0.0282247 UTP + 0.00793966 Ca2+ + 0.0544956 L-Tryptophan + 0.176189 L-Phenylalanine + 41.257 H+ + 0.11104 L-Tyrosine + 0.056954 L-Cysteine + 0.00793966 Tetrahydrofolate + 0.00793966 Cl- + 0.34746 L-Leucine + 0.00926983 dATP + 0.00793966 Putrescine + 0.0819482 L-Histidine + 0.161028 L-Proline + 0.148326 L-Asparagine + 0.00793966 Co2+ + 0.307716 L-Valine + 0.186842 L-Threonine + 0.00793966 Calomide + 0.00793966 10-Formyltetrahydrofolate + 0.00793966 K+ + 0.00793966 Riboflavin + 0.0175992 dGTP + 0.00793966 Mg + 0.00793966 Spermidine + 0.270429 L-Isoleucine + 0.00793966 5-Methyltetrahydrofolate + 0.0175992 dCTP + 0.00926983 TTP + 0.00793966 Siroheme + 0.00180606 Bactoprenyl diphosphate + 0.00793966 Fe2+ + 0.00793966 fe3 + 0.00180606 tcam + 0.00793966 ACP + 0.00793966 2-Demethylmenaquinone 8 + 0.00793966 Menaquinone 8 + 0.00858713 phosphatidylethanolamine dioctadecanoyl + 0.00858713 Phosphatidylglycerol dioctadecanoyl + 0.00793966 Ubiquinone-8 + 0.00180606 Peptidoglycan polymer (n subunits) + 0.00180606 glycerol teichoic acid (n=45), linked, unsubstituted + 0.00180606 glycerol teichoic acid (n=45), linked, D-ala substituted + 0.00180606 glycerol teichoic acid (n=45), linked, glucose substituted + 0.00858713 Diisoheptadecanoylphosphatidylethanolamine + 0.00858713 Dianteisoheptadecanoylphosphatidylethanolamine + 0.00858713 Diisoheptadecanoylphosphatidylglycerol + 0.00858713 Dianteisoheptadecanoylphosphatidylglycerol + 0.00180606 Stearoyllipoteichoic acid (n=24), linked, unsubstituted + 0.00180606 Isoheptadecanoyllipoteichoic acid (n=24), linked, unsubstituted + 0.00180606 Anteisoheptadecanoyllipoteichoic acid (n=24), linked, unsubstituted + 0.00180606 Stearoyllipoteichoic acid (n=24), linked, glucose substituted + 0.00180606 Isoheptadecanoyllipoteichoic acid (n=24), linked, glucose substituted + 0.00180606 Anteisoheptadecanoyllipoteichoic acid (n=24), linked, glucose substituted + 0.00180606 Stearoyllipoteichoic acid (n=24), linked, N-acetyl-D-glucosamine + 0.00180606 Isoheptadecanoyllipoteichoic acid (n=24), linked, N-acetyl-D-glucosamine + 0.00180606 Anteisoheptadecanoyllipoteichoic acid (n=24), linked, N-acetyl-D-glucosamine + 0.00180606 Stearoyllipoteichoic acid (n=24), linked, D-alanine substituted + 0.00180606 Isoheptadecanoyllipoteichoic acid (n=24), linked, D-alanine substituted + 0.00180606 Anteisoheptadecanoyllipoteichoic acid (n=24), linked, D-alanine substituted + 0.00858713 Stearoylcardiolipin (B. subtilis) + 0.00858713 Isoheptadecanoylcardiolipin (B. subtilis) + 0.00858713 Anteisoheptadecanoylcardiolipin (B. subtilis) + Protein biosynthesis + DNA replication + RNA transcription → 45.354 H2O + 41.257 ADP + 41.2491 Phosphate + 0.184884 PPi + 0.00793966 Dimethylbenzimidazole + 0.00793966 Cobinamide + Biomass + 0.00793966 apo-ACP + 0.00722423 Peptidoglycan polymer (n-1 subunits)  (cytosol)

32. Peptidoglycan subunit synthesis (rxn10199_c0)
   Undecaprenyl-diphospho-N-acetylmuramoyl--N-acetylglucosamine-L-ala-D-glu-meso-2-6-diaminopimeloyl-D-ala-D-ala + Peptidoglycan polymer (n-1 subunits) ⇌ Bactoprenyl diphosphate + Peptidoglycan polymer (n subunits)  (cytosol)
   Genes: MYCRHN_RS10430 and MYCRHN_RS08720

33. Teichoic acid (unsubstituted) export (rxn10194_c0), EC 3.6.3.40
   Prenol-45n teichoic acid + Peptidoglycan polymer (n-1 subunits) → H+ + Undecaprenylphosphate + glycerol teichoic acid (n=45), linked, unsubstituted  (cytosol)

34. Teichoic acid (D-alanine substituted) export (rxn10196_c0), EC 3.6.3.40
   Prenol-45n teichoic acid-alanine substituted + Peptidoglycan polymer (n-1 subunits) → H+ + Undecaprenylphosphate + glycerol teichoic acid (n=45), linked, D-ala substituted  (cytosol)

35. Teichoic acid (glucose substituted) export (rxn10195_c0), EC 3.6.3.40
   Prenol-45n teichoic acid-glucose substituted + Peptidoglycan polymer (n-1 subunits) → H+ + Undecaprenylphosphate + glycerol teichoic acid (n=45), linked, glucose substituted  (cytosol)

36. anteisoheptadecanoyl-CDPdiacylglycerol:sn-glycerol-3-phosphate 3-phosphatidyltransferase (rxn10260_c0), EC 2.7.8.5
   Glycerol-3-phosphate + CDP-1,2-dianteisoheptadecanoylglycerol ⇌ CMP + Dianteisoheptadecanoylphosphatidylglycerophosphate  (cytosol)
   Genes: MYCRHN_RS26800 and MYCRHN_RS23430 and MYCRHN_RS27455 and MYCRHN_RS30860

37. anteisoheptadecanoyl-Phosphatidylglycerophosphate phosphohydrolase (rxn10266_c0), EC 3.1.3.27
   H2O + Dianteisoheptadecanoylphosphatidylglycerophosphate → Phosphate + H+ + Dianteisoheptadecanoylphosphatidylglycerol  (cytosol)

38. anteisoheptadecanoyl-cardiolipin synthase (rxn10338_c0)
   2 Dianteisoheptadecanoylphosphatidylglycerol ⇌ Glycerol + Anteisoheptadecanoylcardiolipin (B. subtilis)  (cytosol)
   Genes: MYCRHN_RS13015

39. stearoyl-cardiolipin synthase (rxn10336_c0)
   2 Phosphatidylglycerol dioctadecanoyl ⇌ Glycerol + Stearoylcardiolipin (B. subtilis)  (cytosol)
   Genes: MYCRHN_RS13015

40. isoheptadecanoyl-cardiolipin synthase (rxn10337_c0)
   2 Diisoheptadecanoylphosphatidylglycerol ⇌ Glycerol + Isoheptadecanoylcardiolipin (B. subtilis)  (cytosol)
   Genes: MYCRHN_RS13015

41. myristoyl-cardiolipin synthase (rxn10335_c0)
   2 Phosphatidylglycerol ditetradecanoyl ⇌ Glycerol + Myristoylcardiolipin (B. subtilis)  (cytosol)
   Genes: MYCRHN_RS13015

42. isohexadecanoyl-cardiolipin synthase (rxn10342_c0)
   2 Diisohexadecanoylphosphatidylglycerol ⇌ Glycerol + Isohexadecanoylcardiolipin (B. subtilis)  (cytosol)
   Genes: MYCRHN_RS13015

43. isopentadecanoyl-cardiolipin synthase (rxn10340_c0)
   2 Diisopentadecanoylphosphatidylglycerol ⇌ Glycerol + Isopentadecanoylcardiolipin (B. subtilis)  (cytosol)
   Genes: MYCRHN_RS13015

44. palmitoyl-cardiolipin synthase (rxn10334_c0)
   2 Phosphatidylglycerol dihexadecanoyl ⇌ Glycerol + Palmitoylcardiolipin (B. subtilis)  (cytosol)
   Genes: MYCRHN_RS13015

45. isotetradecanoyl-cardiolipin synthase (rxn10339_c0)
   2 Diisotetradecanoylphosphatidylglycerol ⇌ Glycerol + Isotetradecanoylcardiolipin (B. subtilis)  (cytosol)
   Genes: MYCRHN_RS13015

46. anteisopentadecanoyl-cardiolipin synthase (rxn10341_c0)
   2 Dianteisopentadecanoylphosphatidylglycerol ⇌ Glycerol + Anteisopentadecanoylcardiolipin (B. subtilis)  (cytosol)
   Genes: MYCRHN_RS13015

47. anteisoheptadecanoyl-Diacylglycerol kinase (rxn10254_c0), EC 2.7.1.107
   ADP + 1,2-dianteisoheptadecanoyl-sn-glycerol 3-phosphate → ATP + 1,2-Dianteisoheptadecanoyl-sn-glycerol  (cytosol)

48. anteisoheptadecanoyl-UDP-glucosyltransferase (monoglucosyl) (rxn10284_c0)
   UDP-glucose + 1,2-Dianteisoheptadecanoyl-sn-glycerol → UDP + Monoglucosyl-1,2 dianteisoheptadecanoylglycerol  (cytosol)

49. anteisoheptadecanoyl-UDP-glucosyltransferase (diglucosyl) (rxn10275_c0)
   UDP-glucose + Monoglucosyl-1,2 dianteisoheptadecanoylglycerol → UDP + Diglucosyl-1,2 dianteisoheptadecanoylglycerol  (cytosol)

50. anteisoheptadecanoyl-lipoteichoic acid synthesis (n=24), linked, unsubstituted (rxn10293_c0), EC 2.7.8.12
   24 CDPglycerol + Diglucosyl-1,2 dianteisoheptadecanoylglycerol → 24 CMP + 24 H+ + Anteisoheptadecanoyllipoteichoic acid (n=24), linked, unsubstituted  (cytosol)

51. anteisoheptadecanoyl-lipoteichoic acid synthesis (n=24), linked, N-acetylglucosamine substituted (rxn10311_c0), EC 2.7.8.-
   24 UDP-N-acetylglucosamine + Anteisoheptadecanoyllipoteichoic acid (n=24), linked, unsubstituted ⇌ 24 UDP + Anteisoheptadecanoyllipoteichoic acid (n=24), linked, N-acetyl-D-glucosamine  (cytosol)
   Genes: MYCRHN_RS18635

52. anteisoheptadecanoyl-lipoteichoic acid synthesis (n=24), linked, glucose substituted (rxn10302_c0), EC 2.4.1.52
   24 UDP-glucose + Anteisoheptadecanoyllipoteichoic acid (n=24), linked, unsubstituted ⇌ 24 UDP + Anteisoheptadecanoyllipoteichoic acid (n=24), linked, glucose substituted  (cytosol)
   Genes: MYCRHN_RS22010

53. anteisoheptadecanoyl-lipoteichoic acid synthesis (n=24), unlinked, D-alanine substituted (rxn10320_c0)
   24 ATP + 24 D-Alanine + Anteisoheptadecanoyllipoteichoic acid (n=24), linked, unsubstituted → 24 PPi + 24 AMP + 48 H+ + Anteisoheptadecanoyllipoteichoic acid (n=24), linked, D-alanine substituted  (cytosol)

54. anteisoheptadecanoyl-glycerol-3-phosphate O-acyltransferase (rxn10206_c0), EC 2.3.1.15
   Glycerol-3-phosphate + fa12coa → CoA + 1-anteisoheptadecanoyl-sn-glycerol 3-phosphate  (cytosol)
   Genes: MYCRHN_RS20005

55. 12-methyl-tetra-decanoyl-ACP:[acyl-carrier-protein] transferase (rxn05451_c0), EC 2.3.1.0
   CoA + 2 H+ + 12-methyl-tetra-decanoyl-ACP ⇌ fa4coa + ACP  (cytosol)
   Genes: MYCRHN_RS00325 and MYCRHN_RS21600 and MYCRHN_RS01350

56. anteisopentadecanoyl-glycerol-3-phosphate O-acyltransferase (rxn10209_c0), EC 2.3.1.15
   Glycerol-3-phosphate + fa4coa → CoA + 1-anteisopentadecanoyl-sn-glycerol 3-phosphate  (cytosol)
   Genes: MYCRHN_RS20005

57. anteisopentadecanoyl-1-acylglycerol-3-phosphate O-acyltransferase (rxn10218_c0), EC 2.3.1.51
   fa4coa + 1-anteisopentadecanoyl-sn-glycerol 3-phosphate → CoA + H+ + 1,2-dianteisopentadecanoyl-sn-glycerol 3-phosphate  (cytosol)
   Genes: MYCRHN_RS09455 and MYCRHN_RS22040 and MYCRHN_RS20000 and MYCRHN_RS29070 and MYCRHN_RS09450 and MYCRHN_RS30865 and MYCRHN_RS15140 and MYCRHN_RS24150

58. anteisopentadecanoyl-phosphatidate cytidylyltransferase (rxn10224_c0), EC 2.7.7.41
   CTP + 1,2-dianteisopentadecanoyl-sn-glycerol 3-phosphate ⇌ PPi + H+ + CDP-1,2-dianteisopentadecanoylglycerol  (cytosol)
   Genes: MYCRHN_RS30870 and MYCRHN_RS28160

59. anteisopentadecanoyl-CDPdiacylglycerol-serine O-phosphatidyltransferase (rxn10230_c0), EC 2.7.8.8
   L-Serine + CDP-1,2-dianteisopentadecanoylglycerol → CMP + 2 H+ + Dianteisopentadecanoylphosphatidylserine  (cytosol)
   Genes: MYCRHN_RS05980

60. anteisopentadecanoyl-phosphatidylserine decarboxylase (rxn10236_c0), EC 4.1.1.65
   2 H+ + Dianteisopentadecanoylphosphatidylserine ⇌ CO2 + Dianteisopentadecanoylphosphatidylethanolamine  (cytosol)
   Genes: MYCRHN_RS05975

61. anteisopentadecanoyl-CDPdiacylglycerol:sn-glycerol-3-phosphate 3-phosphatidyltransferase (rxn10263_c0), EC 2.7.8.5
   Glycerol-3-phosphate + CDP-1,2-dianteisopentadecanoylglycerol ⇌ CMP + Dianteisopentadecanoylphosphatidylglycerophosphate  (cytosol)
   Genes: MYCRHN_RS26800 and MYCRHN_RS23430 and MYCRHN_RS27455 and MYCRHN_RS30860

62. 12-methyl-tridecanoyl-ACP:[acyl-carrier-protein] transferase (rxn05455_c0), EC 2.3.1.0
   CoA + 2 H+ + 12-methyl-tridecanoyl-ACP ⇌ fa1coa + ACP  (cytosol)
   Genes: MYCRHN_RS00325 and MYCRHN_RS21600 and MYCRHN_RS01350

63. isotetradecanoyl-1-acylglycerol-3-phosphate O-acyltransferase (rxn10216_c0), EC 2.3.1.51
   fa1coa + 1-isotetradecanoyl-sn-glycerol 3-phosphate → CoA + H+ + 1,2-diisotetradecanoyl-sn-glycerol 3-phosphate  (cytosol)
   Genes: MYCRHN_RS09455 and MYCRHN_RS22040 and MYCRHN_RS20000 and MYCRHN_RS09450 and MYCRHN_RS29070 and MYCRHN_RS30865 and MYCRHN_RS15140 and MYCRHN_RS24150

64. isotetradecanoyl-phosphatidate cytidylyltransferase (rxn10222_c0), EC 2.7.7.41
   CTP + 1,2-diisotetradecanoyl-sn-glycerol 3-phosphate ⇌ PPi + H+ + CDP-1,2-diisotetradecanoylglycerol  (cytosol)
   Genes: MYCRHN_RS30870 and MYCRHN_RS28160

65. isotetradecanoyl-CDPdiacylglycerol-serine O-phosphatidyltransferase (rxn10228_c0), EC 2.7.8.8
   L-Serine + CDP-1,2-diisotetradecanoylglycerol → CMP + 2 H+ + Diisotetradecanoylphosphatidylserine  (cytosol)
   Genes: MYCRHN_RS05980

66. isotetradecanoyl-phosphatidylserine decarboxylase (rxn10234_c0), EC 4.1.1.65
   2 H+ + Diisotetradecanoylphosphatidylserine ⇌ CO2 + Diisotetradecanoylphosphatidylethanolamine  (cytosol)
   Genes: MYCRHN_RS05975

67. isotetradecanoyl-CDPdiacylglycerol:sn-glycerol-3-phosphate 3-phosphatidyltransferase (rxn10261_c0), EC 2.7.8.5
   Glycerol-3-phosphate + CDP-1,2-diisotetradecanoylglycerol ⇌ CMP + Diisotetradecanoylphosphatidylglycerophosphate  (cytosol)
   Genes: MYCRHN_RS23430 and MYCRHN_RS26800 and MYCRHN_RS30860 and MYCRHN_RS27455

68. isotetradecanoyl-glycerol-3-phosphate O-acyltransferase (rxn10207_c0), EC 2.3.1.15
   Glycerol-3-phosphate + fa1coa → CoA + 1-isotetradecanoyl-sn-glycerol 3-phosphate  (cytosol)
   Genes: MYCRHN_RS20005

69. 15-methyl-hexa-decanoyl-ACP:[acyl-carrier-protein] transferase (rxn05454_c0), EC 2.3.1.0
   CoA + 2 H+ + 15-methyl-hexa-decanoyl-ACP ⇌ fa11coa + ACP  (cytosol)
   Genes: MYCRHN_RS00325 and MYCRHN_RS21600 and MYCRHN_RS01350

70. isoheptadecanoyl-glycerol-3-phosphate O-acyltransferase (rxn10205_c0), EC 2.3.1.15
   Glycerol-3-phosphate + fa11coa → CoA + 1-isoheptadecanoyl-sn-glycerol 3-phosphate  (cytosol)
   Genes: MYCRHN_RS20005

71. isoheptadecanoyl-1-acylglycerol-3-phosphate O-acyltransferase (rxn10214_c0), EC 2.3.1.51
   fa11coa + 1-isoheptadecanoyl-sn-glycerol 3-phosphate → CoA + H+ + 1,2-diisoheptadecanoyl-sn-glycerol 3-phosphate  (cytosol)
   Genes: MYCRHN_RS09455 and MYCRHN_RS22040 and MYCRHN_RS20000 and MYCRHN_RS29070 and MYCRHN_RS09450 and MYCRHN_RS30865 and MYCRHN_RS15140 and MYCRHN_RS24150

72. isoheptadecanoyl-phosphatidate cytidylyltransferase (rxn10220_c0), EC 2.7.7.41
   CTP + 1,2-diisoheptadecanoyl-sn-glycerol 3-phosphate ⇌ PPi + H+ + CDP-1,2-diisoheptadecanoylglycerol  (cytosol)
   Genes: MYCRHN_RS30870 and MYCRHN_RS28160

73. isoheptadecanoyl-CDPdiacylglycerol-serine O-phosphatidyltransferase (rxn10226_c0), EC 2.7.8.8
   L-Serine + CDP-1,2-diisoheptadecanoylglycerol → CMP + 2 H+ + Diisoheptadecanoylphosphatidylserine  (cytosol)
   Genes: MYCRHN_RS05980

74. isoheptadecanoyl-phosphatidylserine decarboxylase (rxn10232_c0), EC 4.1.1.65
   2 H+ + Diisoheptadecanoylphosphatidylserine ⇌ CO2 + Diisoheptadecanoylphosphatidylethanolamine  (cytosol)
   Genes: MYCRHN_RS05975

75. isoheptadecanoyl-CDPdiacylglycerol:sn-glycerol-3-phosphate 3-phosphatidyltransferase (rxn10259_c0), EC 2.7.8.5
   Glycerol-3-phosphate + CDP-1,2-diisoheptadecanoylglycerol ⇌ CMP + Diisoheptadecanoylphosphatidylglycerophosphate  (cytosol)
   Genes: MYCRHN_RS30860 and MYCRHN_RS26800 and MYCRHN_RS23430 and MYCRHN_RS27455

76. isoheptadecanoyl-Phosphatidylglycerophosphate phosphohydrolase (rxn10265_c0), EC 3.1.3.27
   H2O + Diisoheptadecanoylphosphatidylglycerophosphate → Phosphate + H+ + Diisoheptadecanoylphosphatidylglycerol  (cytosol)

77. isoheptadecanoyl-Diacylglycerol kinase (rxn10253_c0), EC 2.7.1.107
   ADP + 1,2-diisoheptadecanoyl-sn-glycerol 3-phosphate → ATP + 1,2-Diisoheptadecanoyl-sn-glycerol  (cytosol)

78. isoheptadecanoyl-UDP-glucosyltransferase (monoglucosyl) (rxn10283_c0)
   UDP-glucose + 1,2-Diisoheptadecanoyl-sn-glycerol → UDP + Monoglucosyl-1,2 diisoheptadecanoylglycerol  (cytosol)

79. isoheptadecanoyl-UDP-glucosyltransferase (diglucosyl) (rxn10274_c0)
   UDP-glucose + Monoglucosyl-1,2 diisoheptadecanoylglycerol → UDP + Diglucosyl-1,2 diisoheptadecanoylglycerol  (cytosol)

80. isoheptadecanoyl-lipoteichoic acid synthesis (n=24), linked, unsubstituted (rxn10292_c0), EC 2.7.8.12
   24 CDPglycerol + Diglucosyl-1,2 diisoheptadecanoylglycerol → 24 CMP + 24 H+ + Isoheptadecanoyllipoteichoic acid (n=24), linked, unsubstituted  (cytosol)

81. isoheptadecanoyl-lipoteichoic acid synthesis (n=24), linked, N-acetylglucosamine substituted (rxn10310_c0), EC 2.7.8.-
   24 UDP-N-acetylglucosamine + Isoheptadecanoyllipoteichoic acid (n=24), linked, unsubstituted ⇌ 24 UDP + Isoheptadecanoyllipoteichoic acid (n=24), linked, N-acetyl-D-glucosamine  (cytosol)
   Genes: MYCRHN_RS18635

82. isoheptadecanoyl-lipoteichoic acid synthesis (n=24), linked, glucose substituted (rxn10301_c0), EC 2.4.1.52
   24 UDP-glucose + Isoheptadecanoyllipoteichoic acid (n=24), linked, unsubstituted ⇌ 24 UDP + Isoheptadecanoyllipoteichoic acid (n=24), linked, glucose substituted  (cytosol)
   Genes: MYCRHN_RS22010

83. isoheptadecanoyl-lipoteichoic acid synthesis (n=24), unlinked, D-alanine substituted (rxn10319_c0)
   24 ATP + 24 D-Alanine + Isoheptadecanoyllipoteichoic acid (n=24), linked, unsubstituted → 24 PPi + 24 AMP + 48 H+ + Isoheptadecanoyllipoteichoic acid (n=24), linked, D-alanine substituted  (cytosol)

84. 3-methylbutanoyl-CoA:[acyl-carrier-protein] transferase (rxn05383_c0), EC 2.3.1.0
   Isovaleryl-CoA + ACP ⇌ CoA + H+ + isovaleryl-ACP  (cytosol)
   Genes: MYCRHN_RS00325 and MYCRHN_RS21600 and MYCRHN_RS01350

85. 3-methylbutanoyl-ACP:malonyl-[acyl-carrier-protein] C-acyltransferase (decarboxylating) (rxn05384_c0), EC 2.3.1.0
   Malonyl-acyl-carrierprotein- + isovaleryl-ACP → CO2 + ACP + 5-methyl-3-oxo-hexanoyl-ACP  (cytosol)
   Genes: MYCRHN_RS04705 and MYCRHN_RS03185 and MYCRHN_RS21585 and MYCRHN_RS00075 and MYCRHN_RS29730 and MYCRHN_RS21590

86. 5-methyl-3-oxo-hexanoyl-ACP:NADP+ oxidoreductase (rxn05385_c0), EC 1.1.1.0
   NADPH + H+ + 5-methyl-3-oxo-hexanoyl-ACP ⇌ NADP + 5-methyl-3-hydroxy-hexanoyl-ACP  (cytosol)
   Genes: MYCRHN_RS28345 and MYCRHN_RS29695 and MYCRHN_RS00740 and MYCRHN_RS30505 and MYCRHN_RS23035 and MYCRHN_RS27475 and MYCRHN_RS00240 and MYCRHN_RS08545 and MYCRHN_RS26515 and MYCRHN_RS00235 and MYCRHN_RS06350 and MYCRHN_RS00585 and MYCRHN_RS23840 and MYCRHN_RS30905 and MYCRHN_RS18905 and MYCRHN_RS17260 and MYCRHN_RS15190 and MYCRHN_RS00390 and MYCRHN_RS00530 and MYCRHN_RS30520 and MYCRHN_RS11810 and MYCRHN_RS25765 and MYCRHN_RS03540 and MYCRHN_RS30490 and MYCRHN_RS00770 and MYCRHN_RS13240 and MYCRHN_RS29575 and MYCRHN_RS19260 and MYCRHN_RS19635 and MYCRHN_RS19445 and MYCRHN_RS07130 and MYCRHN_RS30245 and MYCRHN_RS14405 and MYCRHN_RS00630 and MYCRHN_RS22530 and MYCRHN_RS06830 and MYCRHN_RS07285 and MYCRHN_RS19310 and MYCRHN_RS17025 and MYCRHN_RS14310 and MYCRHN_RS00255 and MYCRHN_RS19180 and MYCRHN_RS00720 and MYCRHN_RS00260

87. 5-methyl-3-hydroxy-hexanoyl-ACP hydro-lyase (rxn05386_c0), EC 4.2.1.0
   5-methyl-3-hydroxy-hexanoyl-ACP → H2O + 5-methyl-trans-hex-2-enoyl-ACP  (cytosol)

88. 5-methyl-trans-hex-2-enoyl-ACP:NADP+ oxidoreductase (A-specific) (rxn05387_c0), EC 1.3.1.0
   NADPH + H+ + 5-methyl-trans-hex-2-enoyl-ACP → NADP + 5-methyl-hexanoyl-ACP  (cytosol)
   Genes: MYCRHN_RS20730 and MYCRHN_RS21460 and MYCRHN_RS13315

89. 5-methyl-hexanoyl-ACP:malonyl-[acyl-carrier-protein] C-acyltransferase (decarboxylating) (rxn05388_c0), EC 2.3.1.0
   Malonyl-acyl-carrierprotein- + 5-methyl-hexanoyl-ACP → CO2 + ACP + 7-methyl-3-oxo-octanoyl-ACP  (cytosol)
   Genes: MYCRHN_RS04705 and MYCRHN_RS03185 and MYCRHN_RS21585 and MYCRHN_RS00075 and MYCRHN_RS29730 and MYCRHN_RS21590

90. 7-methyl-3-oxo-octanoyl-ACP:NADP+ oxidoreductase (rxn05389_c0), EC 1.1.1.0
   NADPH + H+ + 7-methyl-3-oxo-octanoyl-ACP ⇌ NADP + 7-methyl-3-hydroxy-octanoyl-ACP  (cytosol)
   Genes: MYCRHN_RS28345 and MYCRHN_RS29695 and MYCRHN_RS00740 and MYCRHN_RS30505 and MYCRHN_RS27475 and MYCRHN_RS00240 and MYCRHN_RS08545 and MYCRHN_RS26515 and MYCRHN_RS00585 and MYCRHN_RS06350 and MYCRHN_RS23840 and MYCRHN_RS00235 and MYCRHN_RS30905 and MYCRHN_RS18905 and MYCRHN_RS17260 and MYCRHN_RS00720 and MYCRHN_RS30520 and MYCRHN_RS15190 and MYCRHN_RS00390 and MYCRHN_RS00530 and MYCRHN_RS11810 and MYCRHN_RS25765 and MYCRHN_RS03540 and MYCRHN_RS30490 and MYCRHN_RS13240 and MYCRHN_RS00770 and MYCRHN_RS29575 and MYCRHN_RS19260 and MYCRHN_RS19445 and MYCRHN_RS07130 and MYCRHN_RS19635 and MYCRHN_RS30245 and MYCRHN_RS14405 and MYCRHN_RS00630 and MYCRHN_RS22530 and MYCRHN_RS06830 and MYCRHN_RS07285 and MYCRHN_RS19310 and MYCRHN_RS14310 and MYCRHN_RS17025 and MYCRHN_RS00255 and MYCRHN_RS19180 and MYCRHN_RS23035 and MYCRHN_RS00260

91. 7-methyl-3-hydroxy-octanoyl-ACP hydro-lyase (rxn05390_c0), EC 4.2.1.0
   7-methyl-3-hydroxy-octanoyl-ACP → H2O + 7-methyl-trans-oct-2-enoyl-ACP  (cytosol)

92. 7-methyl-trans-oct-2-enoyl-ACP:NAD+ oxidoreductase (A-specific) (rxn05440_c0), EC 1.3.1.0
   NADH + H+ + 7-methyl-trans-oct-2-enoyl-ACP → NAD + 7-methyl-octanoyl-ACP  (cytosol)
   Genes: MYCRHN_RS25760 and MYCRHN_RS30445

93. 7-methyl-octanoyl-ACP:malonyl-[acyl-carrier-protein] C-acyltransferase (decarboxylating) (rxn05392_c0), EC 2.3.1.0
   Malonyl-acyl-carrierprotein- + 7-methyl-octanoyl-ACP → CO2 + ACP + 9-methyl-3-oxo-decanoyl-ACP  (cytosol)
   Genes: MYCRHN_RS04705 and MYCRHN_RS03185 and MYCRHN_RS21585 and MYCRHN_RS00075 and MYCRHN_RS29730 and MYCRHN_RS21590

94. 9-methyl-3-oxo-decanoyl-ACP:NADP+ oxidoreductase (rxn05393_c0), EC 1.1.1.0
   NADPH + H+ + 9-methyl-3-oxo-decanoyl-ACP ⇌ NADP + 9-methyl-3-hydroxy-decanoyl-ACP  (cytosol)
   Genes: MYCRHN_RS28345 and MYCRHN_RS29695 and MYCRHN_RS00740 and MYCRHN_RS30505 and MYCRHN_RS27475 and MYCRHN_RS00240 and MYCRHN_RS08545 and MYCRHN_RS26515 and MYCRHN_RS00585 and MYCRHN_RS06350 and MYCRHN_RS23840 and MYCRHN_RS00235 and MYCRHN_RS30905 and MYCRHN_RS18905 and MYCRHN_RS17260 and MYCRHN_RS00720 and MYCRHN_RS15190 and MYCRHN_RS30520 and MYCRHN_RS00530 and MYCRHN_RS00390 and MYCRHN_RS11810 and MYCRHN_RS25765 and MYCRHN_RS03540 and MYCRHN_RS30490 and MYCRHN_RS13240 and MYCRHN_RS00770 and MYCRHN_RS29575 and MYCRHN_RS19260 and MYCRHN_RS19445 and MYCRHN_RS07130 and MYCRHN_RS19635 and MYCRHN_RS30245 and MYCRHN_RS14405 and MYCRHN_RS00630 and MYCRHN_RS22530 and MYCRHN_RS06830 and MYCRHN_RS07285 and MYCRHN_RS19310 and MYCRHN_RS14310 and MYCRHN_RS17025 and MYCRHN_RS00255 and MYCRHN_RS19180 and MYCRHN_RS23035 and MYCRHN_RS00260